Purine metabolism in Natronobacterium gregoryi (strain ATCC 43098 / CCM 3738 / NCIMB 2189 / SP2)
Subsystem of Path2Models BMID000000142091, a genome-scale metabolic model of Natronobacterium gregoryi (strain ATCC 43098 / CCM 3738 / NCIMB 2189 / SP2). It holds 60 reactions and 66 genes.
The model assigns no subsystems; reactions are grouped by the KEGG pathway of their KEGG reaction, so a group may be only a fragment of its pathway. Arrows are two-way because the pipeline did not curate directions.

reaction | equation | compartment | EC | gene rule | PMID
ATP:pyruvate 2-O-phosphotransferase | pyruvate + ATP <-> H(+) + ADP + phosphoenolpyruvate | intracellular | 2.7.1.40 | pyk [Natgr_0653] or ndk [Natgr_2582] or ppsA [Natgr_2899] or ppsA [Natgr_3052] | -
GTP:pyruvate 2-O-phosphotransferase | H(+) + pyruvate + GTP <-> H(+) + GDP(2-) + phosphoenolpyruvate | intracellular | 2.7.1.40 | pyk [Natgr_0653] or ndk [Natgr_2582] | -
2'-Deoxyguanosine 5'-diphosphate:oxidized-thioredoxin 2'-oxidoreductase | thioredoxin + GDP(2-) <-> thioredoxin disulfide + H2O + dGDP | intracellular | 1.17.4.1 | NATGR_RS10615 [Natgr_2172] or NATGR_RS18255 [Natgr_3765] | -
ATP:dGDP phosphotransferase | H(+) + ATP + dGDP <-> dGTP(3-) + ADP | intracellular | 2.7.4.6 | ndk [Natgr_2582] or pyk [Natgr_0653] | -
Deoxyguanosine 5'-triphosphate:DNA deoxynucleotidyltransferase (DNA-directed) | diphosphate(3-) + DNA <-> dGTP(3-) + DNA | intracellular | 2.7.7.7 | NATGR_RS02745 [Natgr_0568] or NATGR_RS07040 [Natgr_1449] or priL [Natgr_1479] or NATGR_RS07760 [Natgr_1592] | -
2'-Deoxyguanosine 5'-triphosphate diphosphohydrolase | H2O + dGTP(3-) <-> H(+) + diphosphate(3-) + dGMP(2-) | intracellular | 3.5.4.25, 3.6.1.-, 3.6.1.19, 3.6.1.23, 3.6.1.55, 3.6.1.56 | rdgB [Natgr_2378] | -
2'-Deoxyguanosine 5'-monophosphate phosphohydrolase | H2O + dGMP(2-) <-> 2'-deoxyguanosine + phosphate | intracellular | 3.1.3.2, 3.1.3.31, 3.1.3.5, 3.1.3.6, 3.6.1.11 | surE [Natgr_0229] or surE [Natgr_0839] | -
ATP:deoxyguanosine 5'-phosphotransferase | H(+) + dGMP(2-) + ADP <-> ATP + 2'-deoxyguanosine | intracellular | 2.7.1.113, 2.7.1.74 | surE [Natgr_0229] or surE [Natgr_0839] | -
5-phosphoribosylamine:diphosphate phospho-alpha-D-ribosyltransferase (glutamate-amidating) | H2O + L-glutamine zwitterion + 5-phosphoribosyl diphosphate <-> diphosphate(3-) + 5-phosphonato-D-ribosylaminium(1-) + L-glutamate | intracellular | 2.4.2.14 | purF [Natgr_2174] | -
Xanthosine-5'-phosphate:L-glutamine amido-ligase (AMP-forming) | H2O + 5'-xanthylate(2-) + ATP + L-glutamine zwitterion <-> 2 H(+) + diphosphate(3-) + GMP(3-) + AMP + L-glutamate | intracellular | 6.3.4.1, 6.3.5.2 | NATGR_RS03540 [Natgr_0737] or guaA [Natgr_1007] or NATGR_RS07945 [Natgr_1629] | -
5'-Phosphoribosylformylglycinamide:L-glutamine amido-ligase (ADP-forming) | H2O + ATP + L-glutamine zwitterion + N(2)-formyl-N(1)-(5-phospho-D-ribosyl)glycinamide(2-) <-> H(+) + 2-(Formamido)-N1-(5-prime-phosphoribosyl)acetamidine + ADP + L-glutamate + phosphate | intracellular | 6.3.5.3 | purQ [Natgr_1085] or purS [Natgr_1086] or purL [Natgr_3237] | -
2-(Formamido)-N1-(5-phosphoribosyl)acetamidine cyclo-ligase (ADP-forming) | H(+) + ATP + 2-(Formamido)-N1-(5-prime-phosphoribosyl)acetamidine <-> H(+) + 5-amino-1-(5-phosphonato-D-ribosyl)imidazol-3-ium + ADP + phosphate | intracellular | 6.3.3.1 | purM [Natgr_3219] | -
5-amino-1-(5-phospho-D-ribosyl)imidazole:carbon-dioxide ligase (ADP-forming) | 2 H(+) + 5-carboxylatoamino-1-(5-O-phosphonato-D-ribosyl)imidazole(3-) + ADP + phosphate <-> ATP + 5-amino-1-(5-phosphonato-D-ribosyl)imidazol-3-ium + bicarbonate | intracellular | 6.3.4.18 | NATGR_RS04195 [Natgr_0869] | -
Xanthosine-5'-phosphate:ammonia ligase (AMP-forming) | 2 H(+) + diphosphate(3-) + GMP(3-) + AMP <-> NH4(+) + 5'-xanthylate(2-) + ATP | intracellular | 6.3.4.1, 6.3.5.2 | NATGR_RS03540 [Natgr_0737] or guaA [Natgr_1007] or NATGR_RS07945 [Natgr_1629] | -
ATP:carbamate phosphotransferase | 2 H(+) + carbamoyl phosphate(2-) + ADP <-> CO(2) + NH4(+) + ATP | intracellular | 2.7.2.2 | arcC [Natgr_0688] | -
IMP:NAD+ oxidoreductase | H(+) + NADH(2-) + 5'-xanthylate(2-) <-> IMP(2-) + H2O + NAD(+) | intracellular | 1.1.1.205 | NATGR_RS02145 [Natgr_0448] or NATGR_RS13665 [Natgr_2810] or guaB [Natgr_3267] | -
IMP 1,2-hydrolase (decyclizing) | IMP(2-) + H2O <-> 5-formamido-1-(5-phospho-D-ribosyl)imidazole-4-carboxamide(2-) | intracellular | 2.1.2.3, 3.5.4.10 | NATGR_RS08640 [Natgr_1767] or purH [Natgr_0994] | -
10-Formyltetrahydrofolate:5'-phosphoribosyl-5-amino-4-imidazolecarboxamide formyltransferase | 10-formyltetrahydrofolate(2-) + 5-amino-1-(5-phospho-D-ribosyl)imidazole-4-carboxamide(2-) <-> 5-formamido-1-(5-phospho-D-ribosyl)imidazole-4-carboxamide(2-) + (6S)-5,6,7,8-tetrahydrofolate | intracellular | 2.1.2.3 | purH [Natgr_0994] or NATGR_RS03135 [Natgr_0650] or NATGR_RS14190 [Natgr_2920] | -
5-formaminoimidazole-4-carboxamide-1-beta-D-ribofuranosyl 5'-monophosphate synthetase | ATP + 5-amino-1-(5-phospho-D-ribosyl)imidazole-4-carboxamide(2-) + formate <-> 5-formamido-1-(5-phospho-D-ribosyl)imidazole-4-carboxamide(2-) + ADP + phosphate | intracellular | 6.3.4.- | purH [Natgr_0994] | -
10-Formyltetrahydrofolate:5'-phosphoribosylglycinamide formyltransferase | H(+) + N(2)-formyl-N(1)-(5-phospho-D-ribosyl)glycinamide(2-) + (6S)-5,6,7,8-tetrahydrofolate <-> 10-formyltetrahydrofolate(2-) + N(1)-(5-phospho-D-ribosyl)glycinamide(1-) | intracellular | 2.1.2.2 | NATGR_RS03135 [Natgr_0650] or purH [Natgr_0994] or NATGR_RS14190 [Natgr_2920] | -
5-Phospho-D-ribosylamine:glycine ligase (ADP-forming) | H(+) + N(1)-(5-phospho-D-ribosyl)glycinamide(1-) + ADP + phosphate <-> glycine + ATP + 5-phosphonato-D-ribosylaminium(1-) | intracellular | 6.3.4.13 | purD [Natgr_3369] | -
IMP:L-aspartate ligase (GDP-forming) | H(+) + IMP(2-) + L-aspartate(1-) + GTP <-> 2 H(+) + GDP(2-) + N(6)-(1,2-dicarboxylatoethyl)-AMP(4-) + phosphate | intracellular | 6.3.4.4 | NATGR_RS04100 [Natgr_0850] | -
N6-(1,2-dicarboxyethyl)AMP AMP-lyase (fumarate-forming) | AMP + fumarate(2-) <-> N(6)-(1,2-dicarboxylatoethyl)-AMP(4-) | intracellular | 4.3.2.2 | purB [Natgr_0993] | -
ATP:GDP phosphotransferase | H(+) + GTP + ADP <-> ATP + GDP(2-) | intracellular | 2.7.4.6, 2.7.4.8 | ndk [Natgr_2582] or pyk [Natgr_0653] | -
Inosine 5'-monophosphate phosphohydrolase | inosine + phosphate <-> IMP(2-) + H2O | intracellular | 3.1.3.1, 3.1.3.31, 3.1.3.5 | surE [Natgr_0229] or surE [Natgr_0839] | -
Inosine 5'-triphosphate pyrophosphohydrolase | H2O + ITP(3-) <-> H(+) + diphosphate(3-) + IMP(2-) | intracellular | 3.6.1.-, 3.6.1.19, 3.6.1.8 | rdgB [Natgr_2378] | -
ATP diphosphate-lyase (cyclizing; 3',5'-cyclic-AMP-forming) | ATP <-> diphosphate(3-) + 3',5'-cyclic AMP(1-) | intracellular | 4.6.1.1 | cyaB [Natgr_0134] | -
ATP:polynucleotide adenylyltransferase | ATP + A 3'-phosphopolynucleotide <-> diphosphate(3-) + A 3'-phosphopolynucleotide | intracellular | 2.7.7.19, 2.7.7.48, 2.7.7.6 | NATGR_RS00230 [Natgr_0049] or NATGR_RS04065 [Natgr_0844] or NATGR_RS05800 [Natgr_1198] or NATGR_RS05805 [Natgr_1199] or rpoB [Natgr_1200] or NATGR_RS05815 [Natgr_1201] or rpoA2 [Natgr_1202] or NATGR_RS10490 [Natgr_2148] or NATGR_RS11310 [Natgr_2315] or spt4 [Natgr_2316] or NATGR_RS12450 [Natgr_2554] or NATGR_RS12475 [Natgr_2559] or NATGR_RS12480 [Natgr_2560] or NATGR_RS01920 [Natgr_0401] or NATGR_RS04705 [Natgr_0972] | -
GTP:RNA guanylyltransferase (DNA-directed) | A 3'-phosphopolynucleotide + GTP <-> diphosphate(3-) + A 3'-phosphopolynucleotide | intracellular | 2.7.7.48, 2.7.7.6 | NATGR_RS00230 [Natgr_0049] or NATGR_RS04065 [Natgr_0844] or NATGR_RS05800 [Natgr_1198] or NATGR_RS05805 [Natgr_1199] or rpoB [Natgr_1200] or NATGR_RS05815 [Natgr_1201] or rpoA2 [Natgr_1202] or NATGR_RS10490 [Natgr_2148] or NATGR_RS11310 [Natgr_2315] or spt4 [Natgr_2316] or NATGR_RS12450 [Natgr_2554] or NATGR_RS12475 [Natgr_2559] or NATGR_RS12480 [Natgr_2560] or NATGR_RS01920 [Natgr_0401] or NATGR_RS04705 [Natgr_0972] | -
Deoxyadenosine 5'-triphosphate:DNA deoxynucleotidyltransferase (DNA-directed) | diphosphate(3-) + DNA <-> dATP + DNA | intracellular | 2.7.7.7 | NATGR_RS02745 [Natgr_0568] or NATGR_RS07040 [Natgr_1449] or priL [Natgr_1479] or NATGR_RS07760 [Natgr_1592] | -
ATP:dADP phosphotransferase | ATP + dADP <-> dATP + ADP | intracellular | 2.7.4.6 | ndk [Natgr_2582] or pyk [Natgr_0653] | -
dATP:pyruvate 2-O-phosphotransferase | pyruvate + dATP <-> H(+) + dADP + phosphoenolpyruvate | intracellular | 2.7.1.40 | pyk [Natgr_0653] or ndk [Natgr_2582] | -
2'-Deoxyadenosine 5'-diphosphate:oxidized-thioredoxin 2'-oxidoreductase | thioredoxin + ADP <-> thioredoxin disulfide + H2O + dADP | intracellular | 1.17.4.1 | NATGR_RS10615 [Natgr_2172] or NATGR_RS18255 [Natgr_3765] | -
ATP:dAMP phosphotransferase | dADP + ADP <-> ATP + dAMP | intracellular | 2.7.4.11, 2.7.4.3 | NATGR_RS00670 [Natgr_0140] | -
2'-Deoxyadenosine 5'-monophosphate phosphohydrolase | H2O + dAMP <-> 2'-deoxyadenosine + phosphate | intracellular | 3.1.3.5 | surE [Natgr_0229] or surE [Natgr_0839] | -
ATP:deoxyadenosine 5'-phosphotransferase | H(+) + dAMP + ADP <-> ATP + 2'-deoxyadenosine | intracellular | 2.7.1.74, 2.7.1.76 | surE [Natgr_0229] or surE [Natgr_0839] | -
dGTP:pyruvate 2-O-phosphotransferase | pyruvate + dGTP(3-) <-> H(+) + dGDP + phosphoenolpyruvate | intracellular | 2.7.1.40 | pyk [Natgr_0653] or ndk [Natgr_2582] | -
AMP:diphosphate phospho-D-ribosyltransferase | adenine + 5-phosphoribosyl diphosphate <-> diphosphate(3-) + AMP | intracellular | 2.4.2.7, 2.4.2.8 | hpt [Natgr_0812] or NATGR_RS12085 [Natgr_2478] | -
GTP diphosphohydrolase (diphosphate-forming) | H2O + GTP <-> H(+) + diphosphate(3-) + GMP(3-) | intracellular | 3.5.4.25, 3.6.1.19, 3.6.1.55, 3.6.1.8, 3.6.1.9 | rdgB [Natgr_2378] | -
Guanosine 5'-monophosphate phosphohydrolase | guanosine + phosphate <-> GMP(3-) + H2O | intracellular | 3.1.3.1, 3.1.3.2, 3.1.3.25, 3.1.3.31, 3.1.3.5, 3.1.3.6, 3.6.1.11 | surE [Natgr_0229] or surE [Natgr_0839] | -
GMP:diphosphate 5-phospho-alpha-D-ribosyltransferase | guanine + 5-phosphoribosyl diphosphate <-> diphosphate(3-) + GMP(3-) | intracellular | 2.4.2.22, 2.4.2.7, 2.4.2.8 | hpt [Natgr_0812] or NATGR_RS12085 [Natgr_2478] | -
XTP pyrophosphohydrolase | H(+) + diphosphate(3-) + 5'-xanthylate(2-) <-> XTP(3-) + H2O | intracellular | 3.6.1.-, 3.6.1.19 | rdgB [Natgr_2378] | -
2'-Deoxyinosine-5'-triphosphate pyrophosphohydrolase | dITP + H2O <-> H(+) + diphosphate(3-) + dIMP | intracellular | 3.6.1.-, 3.6.1.19 | rdgB [Natgr_2378] | -
GTP diphosphate-lyase (cyclizing; 3',5'-cyclic-GMP-forming) | diphosphate(3-) + 3',5'-cyclic GMP(1-) <-> GTP | intracellular | 4.6.1.1, 4.6.1.2 | cyaB [Natgr_0134] | -
1-(5'-Phosphoribosyl)-5-amino-4-imidazolecarboxamide:pyrophosphate phosphoribosyltransferase | 5-phosphoribosyl diphosphate + 5-amino-4-imidazolecarboxyamide <-> diphosphate(3-) + 5-amino-1-(5-phospho-D-ribosyl)imidazole-4-carboxamide(2-) | intracellular | 2.4.2.7 | hpt [Natgr_0812] or NATGR_RS12085 [Natgr_2478] | -
1-(5'-Phosphoribosyl)-5-amino-4-(N-succinocarboxamide)-imidazole AMP-lyase | (2S)-2-[5-amino-1-(5-O-phosphonato-beta-D-ribosyl)imidazole-4-carboxamido]succinate <-> 5-amino-1-(5-phospho-D-ribosyl)imidazole-4-carboxamide(2-) + fumarate(2-) | intracellular | 4.3.2.2 | purB [Natgr_0993] | -
Xanthosine 5'-phosphate phosphohydrolase | H2O + 5'-xanthylate(2-) <-> xanthosine + phosphate | intracellular | 3.1.3.5 | surE [Natgr_0229] or surE [Natgr_0839] | -
ATP:D-ribose-5-phosphate diphosphotransferase | H(+) + AMP + 5-phosphoribosyl diphosphate <-> ATP + D-ribose 5-phosphate | intracellular | 2.7.6.1 | NATGR_RS08235 [Natgr_1686] | -
D-Ribose 1,5-phosphomutase | alpha-D-ribose 1-phosphate(2-) <-> D-ribose 5-phosphate | intracellular | 5.4.2.2, 5.4.2.7 | glmM [Natgr_1689] | -
ADP-ribose ribophosphohydrolase | H2O + ADP-D-ribose <-> 2 H(+) + AMP + D-ribose 5-phosphate | intracellular | 3.6.1.-, 3.6.1.13, 3.6.1.21, 3.6.1.53 | NATGR_RS05135 [Natgr_1058] or NATGR_RS09290 [Natgr_1905] | -
1-(5-Phosphoribosyl)-5-amino-4-carboxyimidazole:L-aspartate ligase (ADP-forming) | H(+) + (2S)-2-[5-amino-1-(5-O-phosphonato-beta-D-ribosyl)imidazole-4-carboxamido]succinate + ADP + phosphate <-> ATP + L-aspartate(1-) + 5-amino-1-(5-phosphonato-D-ribosyl)imidazole-4-carboxylate | intracellular | 6.3.2.6 | NATGR_RS05320 [Natgr_1098] | -
5-carboxyamino-1-(5-phospho-D-ribosyl)imidazole carboxymutase | 5-amino-1-(5-phosphonato-D-ribosyl)imidazole-4-carboxylate <-> 5-carboxylatoamino-1-(5-O-phosphonato-D-ribosyl)imidazole(3-) | intracellular | 5.4.99.18 | NATGR_RS04190 [Natgr_0868] | -
ATP:ADP phosphatransferase | ATP + ADP <-> ATP + ADP | intracellular | 2.4.2.12, 2.7.4.6, 3.6.4.10 | ndk [Natgr_2582] or pyk [Natgr_0653] | -
ATP:AMP phosphotransferase | AMP + ATP <-> 2 ADP | intracellular | 2.7.4.3 | NATGR_RS00670 [Natgr_0140] | -
ATP:IDP phosphotransferase | H(+) + ATP + IDP <-> ITP(3-) + ADP | intracellular | 2.7.4.6 | ndk [Natgr_2582] | -
Allantoin amidohydrolase | H2O + Allantoin <-> H(+) + allantoate | intracellular | 3.5.2.5 | allB [Natgr_2995] | -
ATP:dIDP phosphotransferase | dIDP + ATP <-> dITP + ADP | intracellular | 2.7.4.6 | ndk [Natgr_2582] | -
ATP phosphohydrolase | H2O + ATP <-> H(+) + ADP + phosphate | intracellular | 3.6.3.6 | NATGR_RS09625 [Natgr_1974] or NATGR_RS09630 [Natgr_1975] or NATGR_RS09635 [Natgr_1976] or NATGR_RS09640 [Natgr_1977] or NATGR_RS09645 [Natgr_1978] or NATGR_RS09650 [Natgr_1979] or NATGR_RS09655 [Natgr_1980] or NATGR_RS09660 [Natgr_1981] or ahaH [Natgr_1982] | -
ATP:adenosine 5'-phosphotransferase | H(+) + AMP + ADP <-> adenosine + ATP | intracellular | 2.7.1.20, 2.7.1.74 | surE [Natgr_0229] or surE [Natgr_0839] | -
Adenosine 5'-monophosphate phosphohydrolase | adenosine + phosphate <-> AMP + H2O | intracellular | 3.1.3.1, 3.1.3.2, 3.1.3.31, 3.1.3.5, 3.1.3.6, 3.6.1.11, 3.6.1.5, 3.6.1.9 | surE [Natgr_0229] or surE [Natgr_0839] | -

Genes: pyk, ndk, ppsA, NATGR_RS08235, glmM, NATGR_RS10615, NATGR_RS18255, purF, purD, purM, purH, NATGR_RS03135, NATGR_RS14190, purB, NATGR_RS05320, NATGR_RS08640, cyaB, NATGR_RS00230, NATGR_RS04065, NATGR_RS05800, NATGR_RS05805, rpoB, NATGR_RS05815, rpoA2, NATGR_RS10490, NATGR_RS11310, spt4, NATGR_RS12450, NATGR_RS12475, NATGR_RS12480, NATGR_RS01920, NATGR_RS04705, NATGR_RS02745, NATGR_RS07040, priL, NATGR_RS07760, NATGR_RS00670, NATGR_RS04100, surE, hpt, NATGR_RS12085, NATGR_RS02145, NATGR_RS13665, guaB, NATGR_RS03540, guaA, NATGR_RS07945, allB, purQ, purS, purL, rdgB, NATGR_RS05135, NATGR_RS09290, arcC, NATGR_RS04195, NATGR_RS04190, NATGR_RS09625, NATGR_RS09630, NATGR_RS09635, NATGR_RS09640, NATGR_RS09645, NATGR_RS09650, NATGR_RS09655, NATGR_RS09660, ahaH